Pathway: Lipoic acid metabolism - Enterobacter hormaechei subsp. hoffmannii ECNIH3
KEGG pathway ecla00785
Organism: Enterobacter hormaechei subsp. hoffmannii ECNIH3 (Prokaryotes > Bacteria > Enterobacteria > Enterobacter)
Genes are placed on KEGG's reference pathway by orthology. The organism may not use every step.
Class: Metabolism > Metabolism of cofactors and vitamins

Pyruvate oxidation, pyruvate => acetyl-CoA (module M00307, complete in this genome)
1. Pyruvate + Thiamin diphosphate => 2-(alpha-Hydroxyethyl)thiamine diphosphate. Pyruvate + Thiamin diphosphate <=> 2-(alpha-Hydroxyethyl)thiamine diphosphate + CO2 (R00014, EC 1.2.4.1). Catalysed by pyruvate dehydrogenase E1 component: aceE (ECNIH3_03785).
2. 2-(alpha-Hydroxyethyl)thiamine diphosphate + Enzyme N6-(lipoyl)lysine <=> [Dihydrolipoyllysine-residue acetyltransferase] S-acetyldihydrolipoyllysine + Thiamin diphosphate (R03270, EC 1.2.4.1). Catalysed by pyruvate dehydrogenase E1 component: aceE.
3. [Dihydrolipoyllysine-residue acetyltransferase] S-acetyldihydrolipoyllysine => Acetyl-CoA + Enzyme N6-(dihydrolipoyl)lysine. Acetyl-CoA + Enzyme N6-(dihydrolipoyl)lysine <=> CoA + [Dihydrolipoyllysine-residue acetyltransferase] S-acetyldihydrolipoyllysine (R02569, EC 2.3.1.12). Catalysed by pyruvate dehydrogenase E2 component (dihydrolipoyllysine-residue acetyltransferase): aceF (ECNIH3_03790).
Alternative to steps 1-3: Pyruvate => Acetyl-CoA. Pyruvate + CoA + NAD+ <=> Acetyl-CoA + CO2 + NADH + H+ (R00209, EC 1.2.1.104). Catalysed by pyruvate dehydrogenase E1 component: aceE; dihydrolipoyl dehydrogenase: ECNIH3_03795; pyruvate dehydrogenase E2 component (dihydrolipoyllysine-residue acetyltransferase): aceF. Alternatively: 2 Reduced ferredoxin + Acetyl-CoA + CO2 + 2 H+ <=> 2 Oxidized ferredoxin + Pyruvate + CoA (R01196, EC 1.2.7.1). Catalysed by pyruvate-ferredoxin/flavodoxin oxidoreductase: ECNIH3_11310. Alternatively: Pyruvate + CoA + Oxidized flavodoxin <=> Acetyl-CoA + CO2 + Reduced flavodoxin (R10866, EC 1.2.8.1). Catalysed by pyruvate-ferredoxin/flavodoxin oxidoreductase: ECNIH3_11310.
4. Enzyme N6-(dihydrolipoyl)lysine <=> Enzyme N6-(lipoyl)lysine. Enzyme N6-(dihydrolipoyl)lysine + NAD+ <=> Enzyme N6-(lipoyl)lysine + NADH + H+ (R07618, EC 1.8.1.4). Catalysed by dihydrolipoyl dehydrogenase: ECNIH3_03795.

Lipoic acid biosynthesis, plants and bacteria, octanoyl-ACP => dihydrolipoyl-E2/H (module M00881, complete in this genome)
1. Octanoyl-[acp] => [Lipoyl-carrier protein E2]-N6-octanoyl-L-lysine. Octanoyl-[acp] + Lipoyl-carrier protein E2 <=> [Lipoyl-carrier protein E2]-N6-octanoyl-L-lysine + Acyl-carrier protein (R12427, EC 2.3.1.181). Catalysed by lipoyl(octanoyl) transferase: ECNIH3_06065.
2. [Lipoyl-carrier protein E2]-N6-octanoyl-L-lysine => Enzyme N6-(dihydrolipoyl)lysine. [Lipoyl-carrier protein E2]-N6-octanoyl-L-lysine + [Fe-S] cluster scaffold protein carrying a [4Fe-4S]2+ cluster + 2 S-Adenosyl-L-methionine + 2 Reduced [2Fe-2S] ferredoxin + 8 H+ <=> Enzyme N6-(dihydrolipoyl)lysine + [Fe-S] cluster scaffold protein + 2 Hydrogen sulfide + 4 Fe2+ + 2 L-Methionine + 2 5'-Deoxyadenosine + 2 Oxidized [2Fe-2S] ferredoxin (R12423, EC 2.8.1.8). Catalysed by lipoyl synthase: ECNIH3_06055.
3. From the substrate of step 1: Octanoyl-[acp] => [Glycine cleavage system H]-N6-octanoyl-L-lysine. Octanoyl-[acp] + Glycine cleavage system H <=> [Glycine cleavage system H]-N6-octanoyl-L-lysine + Acyl-carrier protein (R12428, EC 2.3.1.181). Catalysed by lipoyl(octanoyl) transferase: ECNIH3_06065.
4. [Glycine cleavage system H]-N6-octanoyl-L-lysine => Dihydrolipoylprotein. [Glycine cleavage system H]-N6-octanoyl-L-lysine + [Fe-S] cluster scaffold protein carrying a [4Fe-4S]2+ cluster + 2 S-Adenosyl-L-methionine + 2 Reduced [2Fe-2S] ferredoxin + 8 H+ <=> Dihydrolipoylprotein + [Fe-S] cluster scaffold protein + 2 Hydrogen sulfide + 4 Fe2+ + 2 L-Methionine + 2 5'-Deoxyadenosine + 2 Oxidized [2Fe-2S] ferredoxin (R12424, EC 2.8.1.8). Catalysed by lipoyl synthase: ECNIH3_06055.

Glycine cleavage system (module M00621, complete in this genome)
1. Glycine + Lipoylprotein <=> [Protein]-S8-aminomethyldihydrolipoyllysine + CO2 (R03425, EC 1.4.4.2). Catalysed by glycine cleavage system P protein (glycine dehydrogenase): ECNIH3_17815.
2. [Protein]-S8-aminomethyldihydrolipoyllysine + Tetrahydrofolate <=> Dihydrolipoylprotein + 5,10-Methylenetetrahydrofolate + Ammonia (R04125, EC 2.1.2.10). Catalysed by glycine cleavage system T protein (aminomethyltransferase): gcvT (ECNIH3_17825).
3. Dihydrolipoylprotein <=> Lipoylprotein. Dihydrolipoylprotein + NAD+ <=> Lipoylprotein + NADH + H+ (R03815, EC 1.8.1.4). Catalysed by dihydrolipoyl dehydrogenase: ECNIH3_03795.
4. From the substrate of step 2: Glycine + Tetrahydrofolate => Ammonia + 5,10-Methylenetetrahydrofolate. Glycine + Tetrahydrofolate + NAD+ <=> 5,10-Methylenetetrahydrofolate + Ammonia + CO2 + NADH + H+ (R01221, EC 1.4.1.27). Catalysed by glycine cleavage system P protein (glycine dehydrogenase): ECNIH3_17815; dihydrolipoyl dehydrogenase: ECNIH3_03795; glycine cleavage system T protein (aminomethyltransferase): gcvT; glycine cleavage system H protein: ECNIH3_17820.

Further reactions
2-Oxoglutarate + Thiamin diphosphate => 3-Carboxy-1-hydroxypropyl-ThPP. 2-Oxoglutarate + Thiamin diphosphate <=> 3-Carboxy-1-hydroxypropyl-ThPP + CO2 (R00621, EC 1.2.4.2). Catalysed by 2-oxoglutarate dehydrogenase E1 component: ECNIH3_06400.
3-Carboxy-1-hydroxypropyl-ThPP + Enzyme N6-(lipoyl)lysine <=> [Dihydrolipoyllysine-residue succinyltransferase] S-succinyldihydrolipoyllysine + Thiamin diphosphate (R03316, EC 1.2.4.2). Catalysed by 2-oxoglutarate dehydrogenase E1 component: ECNIH3_06400.
[Dihydrolipoyllysine-residue succinyltransferase] S-glutaryldihydrolipoyllysine => Enzyme N6-(dihydrolipoyl)lysine + Glutaryl-CoA. Glutaryl-CoA + Enzyme N6-(dihydrolipoyl)lysine <=> CoA + [Dihydrolipoyllysine-residue succinyltransferase] S-glutaryldihydrolipoyllysine (R02571, EC 2.3.1.61). Catalysed by 2-oxoglutarate dehydrogenase E2 component (dihydrolipoamide succinyltransferase): ECNIH3_06405.
[Dihydrolipoyllysine-residue succinyltransferase] S-succinyldihydrolipoyllysine => Succinyl-CoA + Enzyme N6-(dihydrolipoyl)lysine. Succinyl-CoA + Enzyme N6-(dihydrolipoyl)lysine <=> CoA + [Dihydrolipoyllysine-residue succinyltransferase] S-succinyldihydrolipoyllysine (R02570, EC 2.3.1.61). Catalysed by 2-oxoglutarate dehydrogenase E2 component (dihydrolipoamide succinyltransferase): ECNIH3_06405.
(R)-Lipoate => Lipoyl-AMP. ATP + (R)-Lipoate <=> Diphosphate + Lipoyl-AMP (R07770, EC 6.3.1.20). Catalysed by lipoate---protein ligase: lplA (ECNIH3_03250).
Octanoic acid => [Lipoyl-carrier protein E2]-N6-octanoyl-L-lysine. ATP + Octanoic acid + Lipoyl-carrier protein E2 <=> [Lipoyl-carrier protein E2]-N6-octanoyl-L-lysine + AMP + Diphosphate (R12429, EC 6.3.1.20). Catalysed by lipoate---protein ligase: lplA.
(R)-Lipoate => Lipoylprotein. ATP + (R)-Lipoate + Glycine cleavage system H <=> Lipoylprotein + AMP + Diphosphate (R12433, EC 6.3.1.20). Catalysed by lipoate---protein ligase: lplA.
Dihydrolipoate => Dihydrolipoyl-AMP. ATP + Dihydrolipoate <=> Dihydrolipoyl-AMP + Diphosphate (R12434). Catalysed by lipoate---protein ligase: lplA.
(R)-Lipoate => Enzyme N6-(lipoyl)lysine. ATP + (R)-Lipoate + Lipoyl-carrier protein E2 <=> Enzyme N6-(lipoyl)lysine + AMP + Diphosphate (R12449, EC 6.3.1.20). Catalysed by lipoate---protein ligase: lplA.

Modules complete in this genome
Glycine cleavage system (M00621)
Pyruvate oxidation, pyruvate => acetyl-CoA (M00307)
Lipoic acid biosynthesis, plants and bacteria, octanoyl-ACP => dihydrolipoyl-E2/H (M00881)
